One subsystem of Model Exported from COBRA Toolbox (ashi198/GSMM_internship), a genome-scale metabolic model of an organism or community that the file does not name: 8 reactions and 8 genes.

1. 2-Hydroxy-6-oxo-octa-2,4-dienoate acylhydrolase
   H2O + 2-Hydroxy-6-oxo-octa-2,4-dienoate ⇌ Propanoate + 2-Hydroxy-2,4-pentadienoate  (unknownCompartment1)
   Genes: WP_102298401.1
   Note: Included by getKEGGModelForOrganism (using HMMs)

2. rxn03724
   Ethylbenzene ⇌ 2 H+ + Styrene  (unknownCompartment1)
   Genes: WP_009848201.1 or WP_102296463.1 or WP_102295075.1 or WP_102300377.1
   Note: Included by getKEGGModelForOrganism (using HMMs)

3. rxn11656
   NADH + Oxygen + H+ + Ethylbenzene ⇌ H2O + NAD+ + (S)-1-Phenylethanol  (unknownCompartment1)
   Genes: WP_009848201.1 or WP_102296463.1 or WP_102295075.1 or WP_102300377.1
   Note: Included by getKEGGModelForOrganism (using HMMs)

4. (S)-1-phenylethanol:NAD+ oxidoreductase
   NAD+ + (S)-1-Phenylethanol ⇌ NADH + H+ + Acetophenone  (unknownCompartment1)
   Genes: WP_029223568.1
   Note: Included by getKEGGModelForOrganism (using HMMs)

5. rxn11657
   NADH + Oxygen + H+ + (S)-1-Phenylethanol ⇌ 2 H2O + NAD+ + Acetophenone  (unknownCompartment1)
   Genes: WP_009848201.1 or WP_102296463.1 or WP_102295075.1 or WP_102300377.1
   Note: Included by getKEGGModelForOrganism (using HMMs)

6. rxn03727
   Oxygen + 2 Acetophenone ⇌ 2 2-Hydroxyacetophenone  (unknownCompartment1)
   Genes: WP_009848201.1 or WP_102296463.1 or WP_102295075.1 or WP_102300377.1
   Note: Included by getKEGGModelForOrganism (using HMMs)

7. ethylbenzene:(acceptor) oxidoreductase
   H2O + Acceptor + Ethylbenzene ⇌ Reduced acceptor + (S)-1-Phenylethanol  (unknownCompartment1)
   Genes: WP_017092884.1
   Note: Included by getKEGGModelForOrganism (using HMMs)

8. rxn03796
   CoA + Benzoylacetyl-CoA ⇌ Acetyl-CoA + Benzoyl-CoA  (unknownCompartment1)
   Genes: WP_102296568.1
   Note: Included by getKEGGModelForOrganism (using HMMs)

Subsystem: Ethylbenzene degradation